One subsystem of Lactobacillus equi DPC 6820 (Tjmoutinho/Lactobacillus), a genome-scale metabolic model of Ligilactobacillus equi DPC 6820: 8 reactions and 11 genes.
The model file names no subsystems; reactions are grouped by the subsystem or pathway that their identifiers have in BiGG, VMH, KEGG or MetaCyc, so a group may be only a fragment of its pathway.

- H2O + N-Acetyl-L-aspartate <=> Acetate + L-Aspartate in the cytosol. N-Acetyl-L-aspartate amidohydrolase (EC 3.5.1.15), encoded by 1392007_._3_._peg_._1644.
- ATP + NH3 + L-Aspartate => PPi + AMP + 2 H+ + L-Asparagine in the cytosol. L-Aspartate:ammonia ligase (AMP-forming) (EC 6.3.1.1, 6.3.5.4), encoded by 1392007_._3_._peg_._578.
- 2-Oxoglutarate + L-Aspartate <=> L-Glutamate + Oxaloacetate in the cytosol. L-Aspartate:2-oxoglutarate aminotransferase (EC 2.6.1.1), encoded by 1392007_._3_._peg_._1099 or 1392007_._3_._peg_._1761 or 1392007_._3_._peg_._405 or 1392007_._3_._peg_._413.
- ATP + NH3 + L-Glutamate => ADP + Phosphate + L-Glutamine + H+ in the cytosol. L-Glutamate:ammonia ligase (ADP-forming) (EC 6.3.1.2), encoded by 1392007_._3_._peg_._295.
- H2O + NADP + L-Glutamate <=> NADPH + NH3 + 2-Oxoglutarate + H+ in the cytosol. L-Glutamate:NADP+ oxidoreductase (deaminating) (EC 1.4.1.3, 1.4.1.4), encoded by 1392007_._3_._peg_._1376.
- ATP + L-Aspartate + Citrulline <=> PPi + AMP + 2 H+ + L-Argininosuccinate in the cytosol. L-Citrulline:L-aspartate ligase (AMP-forming) (EC 6.3.4.5), encoded by 1392007_._3_._peg_._389.
- L-Argininosuccinate <=> L-Arginine + Fumarate in the cytosol. 2-(Nomega-L-arginino)succinate arginine-lyase (fumarate-forming) (EC 4.3.2.1), encoded by 1392007_._3_._peg_._1699.
- H2O + 2 ATP + CO2 + NH3 <=> 2 ADP + Phosphate + 3 H+ + Carbamoylphosphate in the cytosol. Carbon-dioxide:ammonia ligase (ADP-forming,carbamate-phosphorylating) (EC 6.3.4.16, 6.3.4.16-), encoded by 1392007_._3_._peg_._1224.

Subsystem: Alanine, aspartate and glutamate metabolism